One subsystem of EMBL GEMs Oxalobacter formigenes HOxBLS, a genome-scale metabolic model of Oxalobacter formigenes HOxBLS: 26 reactions and 2 genes.
The model file names no subsystems; reactions are grouped by the subsystem or pathway that their identifiers have in BiGG, VMH, KEGG or MetaCyc, so a group may be only a fragment of its pathway.

1. Adenine transport via diffusion (extracellular to periplasm)
   Adenine [extracellular space] ⇌ Adenine [periplasm]

2. Agmatine transport via diffusion (extracellular to periplasm)
   Agmatine [extracellular space] ⇌ Agmatine [periplasm]

3. GlcNAc-anhMurNAc transport via diffusion (extracellular to periplasm)
   N-Acetyl-D-glucosamine(anhydrous)N-Acetylmuramic acid [extracellular space] ⇌ N-Acetyl-D-glucosamine(anhydrous)N-Acetylmuramic acid [periplasm]

4. L-asparagine transport via diffusion (extracellular to periplasm)
   L-Asparagine [extracellular space] ⇌ L-Asparagine [periplasm]

5. Chloride (Cl-1) transport via diffusion (extracellular to periplasm)
   Chloride [extracellular space] ⇌ Chloride [periplasm]

6. Cobalt (Co+2) transport via diffusion (extracellular to periplasm)
   Co2+ [extracellular space] ⇌ Co2+ [periplasm]

7. Copper (Cu+2) transport via diffusion (extracellular to periplasm)
   Cu2+ [extracellular space] ⇌ Cu2+ [periplasm]

8. L-cysteine transport via diffusion (extracellular to periplasm)
   L-Cysteine [extracellular space] ⇌ L-Cysteine [periplasm]

9. Formaldehyde transport via diffusion (extracellular to periplasm)
   Formaldehyde [extracellular space] ⇌ Formaldehyde [periplasm]

10. Iron (III) transport via diffusion (extracellular to periplasm)
   Fe3+ [extracellular space] ⇌ Fe3+ [periplasm]

11. Glycero-3-phosphoethanolamine transport via diffusion (extracellular to periplasm)
   Sn-Glycero-3-phosphoethanolamine [extracellular space] ⇌ Sn-Glycero-3-phosphoethanolamine [periplasm]

12. Glycerophoglycerol transport via diffusion (extracellular to periplasm)
   Glycerophosphoglycerol [extracellular space] ⇌ Glycerophosphoglycerol [periplasm]

13. H2O transport via diffusion (extracellular to periplasm)
   H2O [extracellular space] ⇌ H2O [periplasm]
   Genes: WP_005878985.1 or WP_020994868.1 (can also be spontaneous)

14. H2s transport via diffusion (extracellular to periplasm)
   Hydrogen sulfide [extracellular space] ⇌ Hydrogen sulfide [periplasm]

15. Magnesium (Mg+2) transport via diffusion (extracellular to periplasm)
   Magnesium [extracellular space] ⇌ Magnesium [periplasm]

16. Manganese (Mn+2) transport via diffusion (extracellular to periplasm)
   Mn2+ [extracellular space] ⇌ Mn2+ [periplasm]

17. Ammonia transport via diffusion (extracellular to periplasm)
   Ammonium [extracellular space] ⇌ Ammonium [periplasm]
   Genes: none (spontaneous)

18. Nitrite transport via diffusion (extracellular to periplasm)
   Nitrite [extracellular space] ⇌ Nitrite [periplasm]

19. L-phenylalanine transport via diffusion (extracellular to periplasm)
   L-Phenylalanine [extracellular space] ⇌ L-Phenylalanine [periplasm]

20. Propionate transport via diffusion
   Propionate (n-C3:0) [extracellular space] ⇌ Propionate (n-C3:0) [periplasm]

21. 3-phenylpropionate transport via diffusion (extracellular to periplasm)
   Phenylpropanoate [extracellular space] ⇌ Phenylpropanoate [periplasm]

22. L-Prolinylglycine transport via diffusion (extracellular to periplasm)
   L-Prolinylglycine [extracellular space] ⇌ L-Prolinylglycine [periplasm]

23. L-proline transport via diffusion (extracellular to periplasm)
   L-Proline [extracellular space] ⇌ L-Proline [periplasm]

24. Putrescine transport via diffusion (extracellular to periplasm)
   Putrescine [extracellular space] ⇌ Putrescine [periplasm]

25. L-tyrosine transport via diffusion (extracellular to periplasm)
   L-Tyrosine [extracellular space] ⇌ L-Tyrosine [periplasm]

26. Zinc (Zn+2) transport via diffusion (extracellular to periplasm)
   Zinc [extracellular space] ⇌ Zinc [periplasm]

Subsystem: Transport, Outer Membrane Porin